One subsystem of 342451.11 (emmamglass/PATHGENN), a genome-scale metabolic model of Staphylococcus saprophyticus subsp. saprophyticus ATCC 15305 = NCTC 7292: 13 reactions and 17 genes.
The model file names no subsystems; reactions are grouped by the subsystem or pathway that their identifiers have in BiGG, VMH, KEGG or MetaCyc, so a group may be only a fragment of its pathway.
Gene identifiers with a prefix, such as schr:DWB92_01975, appear to be sequence matches in KEGG and can belong to other species.

1. 4-epimerase, EC 5.1.3.2
   UDP-glucose <-> UDP-galactose  (cytosol)
   Genes: schr:DWB92_01975 or psl:Psta_2880 or ssp:SSP0630 or puv:PUV_23990

2. UDPglucose:alpha-D-galactose-1-phosphate uridylyltransferase, EC 2.7.7.12
   D-Galactose 1-phosphate + UDP-glucose <-> Glucose-1-phosphate + UDP-galactose  (cytosol)
   Genes: ssp:SSP0631

3. Sucrose Alpha-Glucohydrolase, EC 3.2.1.10, 3.2.1.20, 3.2.1.26
   H2O + Sucrose <-> D-Fructose + ALPHA-D-GLUCOSE  (cytosol)
   Genes: laci:CW733_16145 or lan:Lacal_0669 or dco:SAMEA4475696_1400 or ssp:SSP0837 or ssp:SSP1246

4. Stachyose Fructohydrolase, EC 3.2.1.26
   Stachyose + H2O <-> Manninotriose + D-Fructose  (cytosol)
   Genes: ssp:SSP0837

5. Raffinose Fructohydrolase, EC 3.2.1.26
   Melitose + H2O <-> Melibiose + D-Fructose  (cytosol)
   Genes: ssp:SSP0837

6. Lactose galactohydrolase, EC 3.2.1.108
   H2O + beta-Lactose <-> beta D-Galactose + ALPHA-D-GLUCOSE  (cytosol)
   Genes: ssp:SSP0105 or mbas:ALGA_0699

7. Protein-N(pai)-phosphohistidine:sugar N(pai)-phosphotransferase, EC 2.7.1.69
   beta-Lactose + Protein N-pros-phosphohistidine <-> Lactose-6-phosphate + Protein histidine  (cytosol)
   Genes: eft:M395_00605 or sie:SCIM_1142

8. ATP:D-galactose 1-phosphotransferase, EC 2.7.1.6
   Galactose + ATP <-> ADP + H+ + D-Galactose 1-phosphate  (cytosol)
   Genes: ssp:SSP0629

9. CTP:D-Tagatose 6-phosphate 1-phosphotransferase, EC 2.7.1.11
   D-Tagatose 6-phosphate + CTP <-> H+ + CDP + D-Tagatose 1,6-biphosphate  (cytosol)
   Genes: seqo:SE1039_15180

10. D-Tagatose 1,6-Bisphosphate D-Glyceraldehyde-3-Phosphate-Lyase (Glycerone-Phosphate-Forming), EC 4.1.2.40
   D-Tagatose 1,6-biphosphate <-> Glycerone-phosphate + Glyceraldehyde3-phosphate  (cytosol)
   Genes: sus:Acid_1436

11. ITP:D-Tagatose 6-phosphate 1-phosphotransferase, EC 2.7.1.11
   ITP + D-Tagatose 6-phosphate <-> H+ + IDP + D-Tagatose 1,6-biphosphate  (cytosol)
   Genes: seqo:SE1039_15180

12. UTP:D-Tagatose 6-phosphate 1-phosphotransferase, EC 2.7.1.11
   UTP + D-Tagatose 6-phosphate <-> UDP + H+ + D-Tagatose 1,6-biphosphate  (cytosol)
   Genes: seqo:SE1039_15180

13. ATP:D-tagatose-6-phosphate 1-phosphotransferase, EC 2.7.1.11, 2.7.1.144, 2.7.1.56
   ATP + D-Tagatose 6-phosphate <-> ADP + H+ + D-Tagatose 1,6-biphosphate  (cytosol)
   Genes: seqo:SE1039_15180

Genes: schr:DWB92_01975, psl:Psta_2880, ssp:SSP0630, puv:PUV_23990, ssp:SSP0631, laci:CW733_16145, lan:Lacal_0669, dco:SAMEA4475696_1400, ssp:SSP0837, ssp:SSP1246, eft:M395_00605, sie:SCIM_1142, ssp:SSP0629, ssp:SSP0105, mbas:ALGA_0699, sus:Acid_1436, seqo:SE1039_15180

Subsystem: Galactose metabolism